Glycerolipid metabolism in Ligilactobacillus animalis KCTC 3501 = DSM 20602
Subsystem of Lactobacillus animalis KCTC 3501 (Tjmoutinho/Lactobacillus), a genome-scale metabolic model of Ligilactobacillus animalis KCTC 3501 = DSM 20602. It holds 3 reactions and 7 genes.
The model file names no subsystems; reactions are grouped by the subsystem or pathway that their identifiers have in BiGG, VMH, KEGG or MetaCyc, so a group may be only a fragment of its pathway.

1. ATP:glycerol 3-phosphotransferase, EC 2.7.1.30
   ATP + Glycerol <=> ADP + H+ + Glycerol-3-phosphate  (cytosol)
   Genes: 930942_._3_._peg_._307

2. Glycerol:NAD+ oxidoreductase, EC 1.1.1.-, 1.1.1.1, 1.1.1.21
   NAD + Glycerol <=> NADH + H+ + D-Glyceraldehyde  (cytosol)
   Genes: 930942_._3_._peg_._1302 or 930942_._3_._peg_._1303 or 930942_._3_._peg_._1441 or 930942_._3_._peg_._1466 or 930942_._3_._peg_._242

3. Digalactosyl-diacylglycerol galactohydrolase, EC 3.2.1.22
   H2O + DGDG <=> Galactose + MGDG  (cytosol)
   Genes: 930942_._3_._peg_._374

Genes: 930942_._3_._peg_._307, 930942_._3_._peg_._1302, 930942_._3_._peg_._1303, 930942_._3_._peg_._1441, 930942_._3_._peg_._1466, 930942_._3_._peg_._242, 930942_._3_._peg_._374